A KEGG organism pathway
Organism: Oncorhynchus nerka (sockeye salmon) (Eukaryotes > Animals > Fishes > other Teleostei) (part 2 of 14)
Projected from a reference pathway through KEGG orthologs, so not all of it need apply to this organism.

Reaction sequence 5:
10. Phosphoenolpyruvate <=> Pyruvate. ATP + Pyruvate <=> ADP + Phosphoenolpyruvate (R00200, EC 2.7.1.40). Catalysed by pyruvate kinase: 115113617, 115119498, pkmb (115121312), 115128063.

Reaction sequence 6 (genes listed for only part of it):
1. 5-Phospho-alpha-D-ribose 1-diphosphate + L-Glutamine <=> 5-Phosphoribosylamine. 5-Phosphoribosylamine + Diphosphate + L-Glutamate <=> L-Glutamine + 5-Phospho-alpha-D-ribose 1-diphosphate + H2O (R01072, EC 2.4.2.14). Catalysed by amidophosphoribosyltransferase: 115108543, ppat (115145145).
2. 5-Phosphoribosylamine <=> 5'-Phosphoribosylglycinamide. ATP + 5-Phosphoribosylamine + Glycine <=> ADP + Orthophosphate + 5'-Phosphoribosylglycinamide (R04144, EC 6.3.4.13). Catalysed by phosphoribosylamine--glycine ligase / phosphoribosylglycinamide formyltransferase / phosphoribosylformylglycinamidine cyclo-ligase: gart (115134535).
3. 5'-Phosphoribosylglycinamide <=> 5'-Phosphoribosyl-N-formylglycinamide. 10-Formyltetrahydrofolate + 5'-Phosphoribosylglycinamide <=> Tetrahydrofolate + 5'-Phosphoribosyl-N-formylglycinamide (R04325, EC 2.1.2.2). Catalysed by phosphoribosylamine--glycine ligase / phosphoribosylglycinamide formyltransferase / phosphoribosylformylglycinamidine cyclo-ligase: gart.
4. 5'-Phosphoribosyl-N-formylglycinamide <=> 2-(Formamido)-N1-(5'-phosphoribosyl)acetamidine. ATP + 5'-Phosphoribosyl-N-formylglycinamide + L-Glutamine + H2O <=> ADP + Orthophosphate + 2-(Formamido)-N1-(5'-phosphoribosyl)acetamidine + L-Glutamate (R04463, EC 6.3.5.3). Catalysed by phosphoribosylformylglycinamidine synthase: pfas (115108473).
5. 2-(Formamido)-N1-(5'-phosphoribosyl)acetamidine <=> Aminoimidazole ribotide. ATP + 2-(Formamido)-N1-(5'-phosphoribosyl)acetamidine <=> ADP + Orthophosphate + Aminoimidazole ribotide (R04208, EC 6.3.3.1). Catalysed by phosphoribosylamine--glycine ligase / phosphoribosylglycinamide formyltransferase / phosphoribosylformylglycinamidine cyclo-ligase: gart.
6. Aminoimidazole ribotide <=> 5-Carboxyamino-1-(5-phospho-D-ribosyl)imidazole. Reaction R07404. No gene is listed for this step.
7. 5-Carboxyamino-1-(5-phospho-D-ribosyl)imidazole <=> 1-(5-Phospho-D-ribosyl)-5-amino-4-imidazolecarboxylate. Reaction R07405. No gene is listed for this step.
  Alternative to steps 6-7: Aminoimidazole ribotide <=> 1-(5-Phospho-D-ribosyl)-5-amino-4-imidazolecarboxylate. 1-(5-Phospho-D-ribosyl)-5-amino-4-imidazolecarboxylate <=> Aminoimidazole ribotide + CO2 (R04209, EC 4.1.1.21). Catalysed by phosphoribosylaminoimidazole carboxylase / phosphoribosylaminoimidazole-succinocarboxamide synthase: 115108542, paics (115145144).
8. 1-(5-Phospho-D-ribosyl)-5-amino-4-imidazolecarboxylate <=> 1-(5'-Phosphoribosyl)-5-amino-4-(N-succinocarboxamide)-imidazole. ATP + 1-(5-Phospho-D-ribosyl)-5-amino-4-imidazolecarboxylate + L-Aspartate <=> ADP + Orthophosphate + 1-(5'-Phosphoribosyl)-5-amino-4-(N-succinocarboxamide)-imidazole (R04591, EC 6.3.2.6). Catalysed by phosphoribosylaminoimidazole carboxylase / phosphoribosylaminoimidazole-succinocarboxamide synthase: 115108542, paics.
9. 1-(5'-Phosphoribosyl)-5-amino-4-(N-succinocarboxamide)-imidazole <=> 1-(5'-Phosphoribosyl)-5-amino-4-imidazolecarboxamide. 1-(5'-Phosphoribosyl)-5-amino-4-(N-succinocarboxamide)-imidazole <=> Fumarate + 1-(5'-Phosphoribosyl)-5-amino-4-imidazolecarboxamide (R04559, EC 4.3.2.2). Catalysed by adenylosuccinate lyase: 115104013, 115110114.
10. 1-(5'-Phosphoribosyl)-5-amino-4-imidazolecarboxamide <=> 1-(5'-Phosphoribosyl)-5-formamido-4-imidazolecarboxamide. 10-Formyltetrahydrofolate + 1-(5'-Phosphoribosyl)-5-amino-4-imidazolecarboxamide <=> Tetrahydrofolate + 1-(5'-Phosphoribosyl)-5-formamido-4-imidazolecarboxamide (R04560, EC 2.1.2.3). Catalysed by phosphoribosylaminoimidazolecarboxamide formyltransferase / IMP cyclohydrolase: atic (115132037).
11. 1-(5'-Phosphoribosyl)-5-formamido-4-imidazolecarboxamide <=> IMP. IMP + H2O <=> 1-(5'-Phosphoribosyl)-5-formamido-4-imidazolecarboxamide (R01127, EC 3.5.4.10). Catalysed by phosphoribosylaminoimidazolecarboxamide formyltransferase / IMP cyclohydrolase: atic.

Reaction sequence 7:
1. L-Lysine <=> N6-(L-1,3-Dicarboxypropyl)-L-lysine. N6-(L-1,3-Dicarboxypropyl)-L-lysine + NADP+ + H2O <=> L-Lysine + 2-Oxoglutarate + NADPH + H+ (R00716, EC 1.5.1.8). Catalysed by alpha-aminoadipic semialdehyde synthase: aass (115144791).
2. N6-(L-1,3-Dicarboxypropyl)-L-lysine <=> L-2-Aminoadipate 6-semialdehyde. N6-(L-1,3-Dicarboxypropyl)-L-lysine + NAD+ + H2O <=> L-Glutamate + L-2-Aminoadipate 6-semialdehyde + NADH + H+ (R02313, EC 1.5.1.9). Catalysed by alpha-aminoadipic semialdehyde synthase: aass.
3. L-2-Aminoadipate 6-semialdehyde <=> L-2-Aminoadipate. L-2-Aminoadipate 6-semialdehyde + NAD+ + H2O <=> L-2-Aminoadipate + NADH + H+ (R03102, EC 1.2.1.31). Catalysed by aldehyde dehydrogenase family 7 member A1: aldh7a1 (115118459). Alternatively: L-2-Aminoadipate 6-semialdehyde + NADP+ + H2O <=> L-2-Aminoadipate + NADPH + H+ (R03103, EC 1.2.1.31). Catalysed by aldehyde dehydrogenase family 7 member A1: aldh7a1.
4. L-2-Aminoadipate <=> 2-Oxoadipate. L-2-Aminoadipate + 2-Oxoglutarate <=> 2-Oxoadipate + L-Glutamate (R01939, EC 2.6.1.39). Catalysed by kynurenine/2-aminoadipate aminotransferase: aadat (115133410).
5. 2-Oxoadipate + Enzyme N6-(lipoyl)lysine => [Dihydrolipoyllysine-residue succinyltransferase] S-glutaryldihydrolipoyllysine. 2-Oxoadipate + Enzyme N6-(lipoyl)lysine <=> [Dihydrolipoyllysine-residue succinyltransferase] S-glutaryldihydrolipoyllysine + CO2 (R01940, EC 1.2.4.-). Catalysed by 2-oxoadipate dehydrogenase E1 component: 115109716, 115133925. Alternatively: 2-Oxoadipate + Thiamin diphosphate <=> 4-Carboxy-1-hydroxybutyryl-ThPP + CO2 (R13166, EC 1.2.4.-). Catalysed by 2-oxoadipate dehydrogenase E1 component: 115109716, 115133925. Then: 4-Carboxy-1-hydroxybutyryl-ThPP + Enzyme N6-(lipoyl)lysine <=> [Dihydrolipoyllysine-residue succinyltransferase] S-glutaryldihydrolipoyllysine + Thiamin diphosphate (R13167, EC 1.2.4.-). Catalysed by 2-oxoadipate dehydrogenase E1 component: 115109716, 115133925.
6. [Dihydrolipoyllysine-residue succinyltransferase] S-glutaryldihydrolipoyllysine => Glutaryl-CoA. Glutaryl-CoA + Enzyme N6-(dihydrolipoyl)lysine <=> CoA + [Dihydrolipoyllysine-residue succinyltransferase] S-glutaryldihydrolipoyllysine (R02571, EC 2.3.1.61). Catalysed by 2-oxoglutarate dehydrogenase E2 component (dihydrolipoamide succinyltransferase): 115138501, 115139140, dlst (115146233).
  Alternative to steps 5-6: 2-Oxoadipate <=> Glutaryl-CoA. 2-Oxoadipate + CoA + NAD+ <=> Glutaryl-CoA + CO2 + NADH + H+ (R01933, EC 1.2.1.-). Catalysed by dihydrolipoyl dehydrogenase: 115134466, 115144793; 2-oxoglutarate dehydrogenase E2 component (dihydrolipoamide succinyltransferase): 115138501, 115139140, dlst; 2-oxoadipate dehydrogenase E1 component: 115109716, 115133925.
7. New starting compound: Enzyme N6-(dihydrolipoyl)lysine <=> Enzyme N6-(lipoyl)lysine. Enzyme N6-(dihydrolipoyl)lysine + NAD+ <=> Enzyme N6-(lipoyl)lysine + NADH + H+ (R07618, EC 1.8.1.4). Catalysed by dihydrolipoyl dehydrogenase: 115134466, 115144793.
8. From the product of step 6: Glutaryl-CoA <=> Crotonoyl-CoA. Glutaryl-CoA + Electron-transferring flavoprotein <=> Crotonoyl-CoA + Reduced electron-transferring flavoprotein + CO2 (R02488, EC 1.3.8.6). Catalysed by glutaryl-CoA dehydrogenase: 115110447, gcdha (115117608).
9. Crotonoyl-CoA <=> (S)-3-Hydroxybutanoyl-CoA. Reaction R03026 (echs1, ehhadh, 115138738, 115145942), as in step 26 of reaction sequence 2.
10. (S)-3-Hydroxybutanoyl-CoA <=> Acetoacetyl-CoA. Reaction R01975 (hadh, ehhadh), as in step 27 of reaction sequence 2.

Reaction sequence 8:
1. Oxaloacetate <=> Phosphoenolpyruvate. GTP + Oxaloacetate <=> GDP + Phosphoenolpyruvate + CO2 (R00431, EC 4.1.1.32). Catalysed by phosphoenolpyruvate carboxykinase (GTP): 115104854, pck2 (115130229), pck1 (115142862). Alternatively: ITP + Oxaloacetate <=> IDP + Phosphoenolpyruvate + CO2 (R00726, EC 4.1.1.32). Catalysed by phosphoenolpyruvate carboxykinase (GTP): 115104854, pck2, pck1.
2. Phosphoenolpyruvate <=> 2-Phospho-D-glycerate. Reaction R00658 (115122349, 115127099, 115128359, 115131639, eno1a, 115141963, 115142093, eno1b, eno4), as in step 9 of reaction sequence 5.
3. 2-Phospho-D-glycerate <=> 3-Phospho-D-glycerate. Reaction R01518 (115101128, pgam1, 115117337, 115122119, 115123912, bpgm, 115115104), as in step 8 of reaction sequence 5.
4. 3-Phospho-D-glycerate <=> 3-Phospho-D-glyceroyl phosphate. Reaction R01512 (115105493, 115135951), as in step 7 of reaction sequence 5.
5. 3-Phospho-D-glyceroyl phosphate <=> D-Glyceraldehyde 3-phosphate. Reaction R01061 (115128351, 115128352, 115131646, gapdh, 115142010, gapdhs, 115140891), as in step 6 of reaction sequence 5.
6. D-Glyceraldehyde 3-phosphate <=> Glycerone phosphate. Reaction R01015 (115105801, 115128361, tpi1a, 115141324), as in step 5 of reaction sequence 5.
7. Glycerone phosphate + D-Glyceraldehyde 3-phosphate <=> D-Fructose 1,6-bisphosphate. Reaction R01068 (aldoab, 115110005, 115127546, 115129349, 115130546, 115136747, 115142177, 115145241), as in step 4 of reaction sequence 5.
8. D-Fructose 1,6-bisphosphate <=> D-Fructose 6-phosphate. D-Fructose 1,6-bisphosphate + H2O <=> D-Fructose 6-phosphate + Orthophosphate (R00762, EC 3.1.3.11). Catalysed by fructose-1,6-bisphosphatase I: 115105947, 115125449, 115126857, fbp1a (115127127).

Reaction sequence 9:
1. UDP-glucose <=> UDP-glucuronate. UDP-glucose + H2O + 2 NAD+ <=> UDP-glucuronate + 2 NADH + 2 H+ (R00286, EC 1.1.1.22). Catalysed by UDPglucose 6-dehydrogenase: 115101431, 115136406.
2. UDP-glucuronate <=> beta-D-Glucuronoside. UDP-glucuronate + ROH <=> UDP + beta-D-Glucuronoside (R01383, EC 2.4.1.17). Catalysed by glucuronosyltransferase: 115105666, 115112194, 115113613, 115114346, 115116354, 115118706, 115121523, 115121524, 115122635, 115122716, 115122717, 115131067, 115133621, 115138006, 115145134.
3. beta-D-Glucuronoside <=> D-Glucuronate. H2O + beta-D-Glucuronoside <=> D-Glucuronate + Alcohol (R01478, EC 3.2.1.31). Catalysed by beta-glucuronidase: 115105382, 115136236; klotho: kl (115124247).
4. D-Glucuronate <=> L-Gulonate. L-Gulonate + NADP+ <=> D-Glucuronate + NADPH + H+ (R01481, EC 1.1.1.2). Catalysed by alcohol dehydrogenase (NADP+): 115108631, 115140150, akr1a1b (115145365).
5. L-Gulonate <=> 3-Dehydro-L-gulonate. L-Gulonate + NAD+ <=> 3-Dehydro-L-gulonate + NADH + H+ (R02640, EC 1.1.1.45). Catalysed by L-gulonate 3-dehydrogenase: cryl1 (115112116).
6. 3-Dehydro-L-gulonate <=> L-Xylulose. 3-Dehydro-L-gulonate <=> L-Xylulose + CO2 (R01905, EC 4.1.1.34). Catalysed by dehydro-L-gulonate decarboxylase: bkgd (115105546).
7. L-Xylulose <=> Xylitol. Xylitol + NADP+ <=> L-Xylulose + NADPH + H+ (R01904, EC 1.1.1.10). Catalysed by L-xylulose reductase: dcxr (115144261).
8. Xylitol <=> D-Xylulose. Xylitol + NAD+ <=> D-Xylulose + NADH + H+ (R01896, EC 1.1.1.14). Catalysed by L-iditol 2-dehydrogenase: 115112173, 115113591.
9. D-Xylulose <=> D-Xylulose 5-phosphate. ATP + D-Xylulose <=> ADP + D-Xylulose 5-phosphate (R01639, EC 2.7.1.17). Catalysed by xylulokinase: xylb (115130191).

Reaction sequence 10:
1. (GlcNAc)3 (Man)5 (Asn)1 <=> (GlcNAc)3 (Man)3 (Asn)1. G00013 + 2 H2O <=> G00014 + 2 alpha-D-Mannose (R05984, EC 3.2.1.114). Catalysed by alpha-mannosidase II: 115105938, man2a2 (115109522), 115126674.
2. (GlcNAc)3 (Man)3 (Asn)1 <=> (GlcNAc)4 (Man)3 (Asn)1. UDP-N-acetyl-D-glucosamine + G00014 <=> UDP + G00015 (R05985, EC 2.4.1.143). Catalysed by alpha-1,6-mannosyl-glycoprotein beta-1,2-N-acetylglucosaminyltransferase: 115107821, 115107970, 115119249, 115139349.
3. (GlcNAc)4 (Man)3 (Asn)1 <=> (GlcNAc)5 (Man)3 (Asn)1. UDP-N-acetyl-D-glucosamine + G00015 <=> UDP + G00019 (R05986, EC 2.4.1.144). Catalysed by beta-1,4-mannosyl-glycoprotein beta-1,4-N-acetylglucosaminyltransferase: 115110123, 115110124, mgat3b (115116044).
4. From the product of step 2: (GlcNAc)4 (Man)3 (Asn)1 <=> (GlcNAc)5 (Man)3 (Asn)1. UDP-N-acetyl-D-glucosamine + G00015 <=> UDP + G00020 (R05987, EC 2.4.1.145). Catalysed by alpha-1,3-mannosylglycoprotein beta-1,4-N-acetylglucosaminyltransferase A/B: 115113127, mgat4a (115118840), 115129449, mgat4b (115129533), 115130678, 115130791.
5. (GlcNAc)5 (Man)3 (Asn)1 <=> (GlcNAc)6 (Man)3 (Asn)1. UDP-N-acetyl-D-glucosamine + G00020 <=> UDP + G00021 (R05991, EC 2.4.1.155). Catalysed by alpha-1,3(6)-mannosylglycoprotein beta-1,6-N-acetyl-glucosaminyltransferase: 115129626, 115134299; mannosyl alpha-1,6-glycoprotein beta-1,6-N-acetyl-glucosaminyltransferase, isozyme B: 115103797, 115104299, 115110655, 115142587.
6. (GlcNAc)6 (Man)3 (Asn)1 <=> (GlcNAc)7 (Man)3 (Asn)1. UDP-N-acetyl-D-glucosamine + G00021 <=> UDP + G00022 (R05992, EC 2.4.1.201). Catalysed by alpha-1,3-mannosylglycoprotein beta-1,4-N-acetylglucosaminyltransferase C: 115108992, 115109671, 115115583, 115122670, 115133953.
7. From the product of step 2: (GlcNAc)4 (Man)3 (Asn)1 <=> Core fucose. GDP-L-fucose + G00015 <=> GDP + Core fucose (R05988, EC 2.4.1.68). Catalysed by glycoprotein 6-alpha-L-fucosyltransferase: 115107907, 115115430, 115138729, 115145961.
8. Core fucose <=> (Gal)2 (GlcNAc)4 (LFuc)1 (Man)3 (Asn)1. 2 UDP-D-galactose + Core fucose <=> 2 UDP + G00017 (R05989, EC 2.4.1.38). Catalysed by beta-1,4-galactosyltransferase 1: 115116662, 115116883, 115129493, 115130741, 115137371, 115137545; beta-1,4-galactosyltransferase 2: 115103087, 115114420; beta-1,4-galactosyltransferase 3: b4galt3 (115101978), 115105038, si:dkey-199f5.8 (115141165).
9. (Gal)2 (GlcNAc)4 (LFuc)1 (Man)3 (Asn)1 <=> DS 3. 2 CMP-N-acetylneuraminate + G00017 <=> 2 CMP + DS 3 (R05990, EC 2.4.3.1). Catalysed by beta-galactoside alpha-2,6-sialyltransferase (sialyltransferase 1): st6gal1 (115106811).

Reaction sequence 11:
1. AMP <=> IMP. AMP + H2O <=> IMP + Ammonia (R00181, EC 3.5.4.6). Catalysed by AMP deaminase: 115102246, 115109634, 115112207, 115113629, ampd2b (115125686), 115127696, 115132227, 115134007, 115139620, 115143188.
2. IMP <=> Inosine. IMP + H2O <=> Inosine + Orthophosphate (R01126, EC 3.1.3.5). Catalysed by 5'-nucleotidase: 115101248, nt5m (115106422), 115107914, 115115788, 115116132, 115123794, 115124120, 115124261, 115125044, 115134790, nt5c2a (115135182), 115138430, 115139165, 115140444, 115146500; 5'-nucleotidase: 115107639, 115139608, 115146402.
3. From the substrate of step 1: AMP <=> Adenosine. AMP + H2O <=> Adenosine + Orthophosphate (R00183, EC 3.1.3.5). Catalysed by 5'-nucleotidase: 115101248, nt5m, 115107914, 115115788, 115116132, 115123794, 115124120, 115124261, 115125044, 115134790, nt5c2a, 115138430, 115139165, 115140444, 115146500; 5'-nucleotidase: 115107639, 115139608, 115146402.
4. Adenosine <=> Inosine. Adenosine + H2O <=> Inosine + Ammonia (R01560, EC 3.5.4.4). Catalysed by adenosine deaminase: 115102506, 115132460; purine-nucleoside/S-methyl-5'-thioadenosine phosphorylase / adenosine deaminase: lacc1 (115119144); adenosine deaminase CECR1: ada2b (115133048), 115134053.
5. Inosine <=> Hypoxanthine. Inosine + Orthophosphate <=> Hypoxanthine + alpha-D-Ribose 1-phosphate (R01863, EC 2.4.2.1). Catalysed by purine-nucleoside phosphorylase: pnp6 (115109393), 115112334, 115114549, 115114758, 115133390, 115134759, 115137942, pnp4b (115141002), pnp4a (115143021); purine-nucleoside/S-methyl-5'-thioadenosine phosphorylase / adenosine deaminase: lacc1.
6. Hypoxanthine <=> Xanthine. Hypoxanthine + NAD+ + H2O <=> Xanthine + NADH + H+ (R01768, EC 1.17.1.4). Catalysed by xanthine dehydrogenase/oxidase: xdh (115118700). Alternatively: Hypoxanthine + Oxygen + H2O <=> Xanthine + Hydrogen peroxide (R01769, EC 1.17.3.2). Catalysed by xanthine dehydrogenase/oxidase: xdh.
7. Xanthine <=> Urate. Xanthine + NAD+ + H2O <=> Urate + NADH + H+ (R02103, EC 1.17.1.4). Catalysed by xanthine dehydrogenase/oxidase: xdh. Alternatively: Xanthine + H2O + Oxygen <=> Urate + Hydrogen peroxide (R02107, EC 1.17.3.2). Catalysed by xanthine dehydrogenase/oxidase: xdh.

Reaction sequence 12:
1. ADP <=> dADP. dADP + Thioredoxin disulfide + H2O <=> Thioredoxin + ADP (R02017, EC 1.17.4.1). Catalysed by ribonucleoside-diphosphate reductase subunit M1: 115105642, 115135824; ribonucleoside-diphosphate reductase subunit M2: 115107615, rrm2b (115131254), rrm2 (115139636).
2. dADP <=> dATP. ATP + dADP <=> ADP + dATP (R01137, EC 2.7.4.6). Catalysed by nucleoside-diphosphate kinase: 115106324, nme4 (115109963), nme3 (115109965), 115110214, 115110215, 115118671, nme6 (115123121), nme2a (115144570); adenylate/nucleoside-diphosphate kinase: ak9 (115139286).
3. New starting compound: GDP <=> dGDP. dGDP + Thioredoxin disulfide + H2O <=> GDP + Thioredoxin (R02019, EC 1.17.4.1). Catalysed by ribonucleoside-diphosphate reductase subunit M1: 115105642, 115135824; ribonucleoside-diphosphate reductase subunit M2: 115107615, rrm2b, rrm2.
4. dGDP <=> dGTP. ATP + dGDP <=> ADP + dGTP (R01857, EC 2.7.4.6). Catalysed by nucleoside-diphosphate kinase: 115106324, nme4, nme3, 115110214, 115110215, 115118671, nme6, nme2a; adenylate/nucleoside-diphosphate kinase: ak9.
5. New starting compound: CDP <=> dCDP. dCDP + Thioredoxin disulfide + H2O <=> Thioredoxin + CDP (R02024, EC 1.17.4.1). Catalysed by ribonucleoside-diphosphate reductase subunit M1: 115105642, 115135824; ribonucleoside-diphosphate reductase subunit M2: 115107615, rrm2b, rrm2.
6. dCDP <=> dCTP. ATP + dCDP <=> ADP + dCTP (R02326, EC 2.7.4.6). Catalysed by nucleoside-diphosphate kinase: 115106324, nme4, nme3, 115110214, 115110215, 115118671, nme6, nme2a; adenylate/nucleoside-diphosphate kinase: ak9.
7. New starting compound: UDP <=> dUDP. dUDP + Thioredoxin disulfide + H2O <=> Thioredoxin + UDP (R02018, EC 1.17.4.1). Catalysed by ribonucleoside-diphosphate reductase subunit M1: 115105642, 115135824; ribonucleoside-diphosphate reductase subunit M2: 115107615, rrm2b, rrm2.
8. dUDP <=> dUTP. ATP + dUDP <=> ADP + dUTP (R02331, EC 2.7.4.6). Catalysed by nucleoside-diphosphate kinase: 115106324, nme4, nme3, 115110214, 115110215, 115118671, nme6, nme2a; adenylate/nucleoside-diphosphate kinase: ak9.

Reaction sequence 13:
1. Oxaloacetate + Acetyl-CoA <=> Citrate. Citrate + CoA <=> Acetyl-CoA + H2O + Oxaloacetate (R00351, EC 2.3.3.1). Catalysed by citrate synthase: 115102427, 115132396, 115141348.
2. Citrate <=> Isocitrate. Citrate <=> cis-Aconitate + H2O (R01325, EC 4.2.1.3). Catalysed by aconitate hydratase: 115104273, 115110417, aco2 (115112917), aco1 (115133560), 115144176. Then: Isocitrate <=> cis-Aconitate + H2O (R01900, EC 4.2.1.3). Catalysed by aconitate hydratase: 115104273, 115110417, aco2, aco1, 115144176. Alternatively: Citrate <=> Isocitrate (R01324, EC 4.2.1.3). Catalysed by aconitate hydratase: 115104273, 115110417, aco2, aco1, 115144176.
3. Isocitrate <=> 2-Oxoglutarate. Isocitrate + NADP+ <=> Oxalosuccinate + NADPH + H+ (R01899, EC 1.1.1.42). Catalysed by isocitrate dehydrogenase: 115109431, 115110344, 115130242, idh2 (115134227). Then: Oxalosuccinate <=> 2-Oxoglutarate + CO2 (R00268, EC 1.1.1.42). Catalysed by isocitrate dehydrogenase: 115109431, 115110344, 115130242, idh2. Alternatively: Isocitrate + NADP+ <=> 2-Oxoglutarate + CO2 + NADPH + H+ (R00267, EC 1.1.1.42). Catalysed by isocitrate dehydrogenase: 115109431, 115110344, 115130242, idh2. Alternatively: Isocitrate + NAD+ <=> 2-Oxoglutarate + CO2 + NADH + H+ (R00709, EC 1.1.1.41). Catalysed by isocitrate dehydrogenase (NAD+): 115102682, 115125586, idh3b (115142758).

Reaction sequence 14 (genes listed for only part of it):
1. Heparan sulfate <=> (GlcA)2 (GlcN)1 (GlcNAc)1 (LIdoA)1 (S)4. Heparan sulfate + H2O <=> Heparan sulfate + G13034 (R07811, EC 3.2.1.166, 3.2.1.-). Catalysed by heparanase: 115105879, hpse (115125824); heparanase 2: 115113852.
2. (GlcA)2 (GlcN)1 (GlcNAc)1 (LIdoA)1 (S)4 <=> (GlcA)2 (GlcN)1 (GlcNAc)1 (LIdoA)1 (S)3. G13034 + H2O <=> G13035 + Sulfate (R07812, EC 3.1.6.13). Catalysed by iduronate 2-sulfatase: ids (115129288).
3. (GlcA)2 (GlcN)1 (GlcNAc)1 (LIdoA)1 (S)3 <=> (GlcA)2 (GlcN)1 (GlcNAc)1 (S)3. G13035 + H2O <=> G13036 + L-Iduronic acid (R07813, EC 3.2.1.76). Catalysed by L-iduronidase: idua (115140211).
4. (GlcA)2 (GlcN)1 (GlcNAc)1 (S)3 <=> (GlcA)2 (GlcN)1 (GlcNAc)1 (S)2. G13036 + H2O <=> G13037 + Sulfate (R07814, EC 3.10.1.1). Catalysed by N-sulfoglucosamine sulfohydrolase: sgsh (115128110).
5. (GlcA)2 (GlcN)1 (GlcNAc)1 (S)2 <=> (GlcA)2 (GlcNAc)2 (S)2. Acetyl-CoA + G13037 <=> CoA + G13038 (R07815, EC 2.3.1.78). Catalysed by heparan-alpha-glucosaminide N-acetyltransferase: hgsnat (115127606), si:dkey-192p21.6 (115135307).
6. (GlcA)2 (GlcNAc)2 (S)2 <=> (GlcA)2 (GlcNAc)1 (S)2. G13038 + H2O <=> G13039 + N-Acetyl-D-glucosamine (R07816, EC 3.2.1.50). Catalysed by alpha-N-acetylglucosaminidase: naglu (115106655).
7. (GlcA)2 (GlcNAc)1 (S)2 <=> (GlcA)2 (GlcNAc)1 (S)1. Reaction R07817. No gene is listed for this step.
8. (GlcA)2 (GlcNAc)1 (S)1 <=> (GlcA)1 (GlcNAc)1 (S)1. G13040 + H2O <=> G09660 + D-Glucuronate (R07818, EC 3.2.1.31). Catalysed by beta-glucuronidase: 115105382, 115136236.
9. (GlcA)1 (GlcNAc)1 (S)1 <=> (GlcA)1 (GlcNAc)1. G09660 + H2O <=> G02632 + Sulfate (R07819, EC 3.1.6.14). Catalysed by N-acetylglucosamine-6-sulfatase: gnsb (115120065).

Reaction sequence 15:
1. (6Z,9Z,12Z,15Z,18Z,21Z)-Tetracosahexaenoyl-CoA => (2E,6Z,9Z,12Z,15Z,18Z,21Z)-Tetracosaheptaenoyl-CoA. (6Z,9Z,12Z,15Z,18Z,21Z)-Tetracosahexaenoyl-CoA + Oxygen <=> (2E,6Z,9Z,12Z,15Z,18Z,21Z)-Tetracosaheptaenoyl-CoA + Hydrogen peroxide (R07934, EC 1.3.3.6). Catalysed by acyl-CoA oxidase: 115103807, acox3, acox1.
2. (2E,6Z,9Z,12Z,15Z,18Z,21Z)-Tetracosaheptaenoyl-CoA => (3R,6Z,9Z,12Z,15Z,18Z,21Z)-3-Hydroxytetracosahexaenoyl-CoA. (3R,6Z,9Z,12Z,15Z,18Z,21Z)-3-Hydroxytetracosahexaenoyl-CoA <=> (2E,6Z,9Z,12Z,15Z,18Z,21Z)-Tetracosaheptaenoyl-CoA + H2O (R07935, EC 4.2.1.119). Catalysed by (3R)-3-hydroxyacyl-CoA dehydrogenase / 3a,7a,12a-trihydroxy-5b-cholest-24-enoyl-CoA hydratase / enoyl-CoA hydratase 2: hsd17b4 (115111275).
3. (3R,6Z,9Z,12Z,15Z,18Z,21Z)-3-Hydroxytetracosahexaenoyl-CoA => (6Z,9Z,12Z,15Z,18Z,21Z)-3-Oxotetracosahexaenoyl-CoA. (3R,6Z,9Z,12Z,15Z,18Z,21Z)-3-Hydroxytetracosahexaenoyl-CoA + NAD+ <=> (6Z,9Z,12Z,15Z,18Z,21Z)-3-Oxotetracosahexaenoyl-CoA + NADH + H+ (R07936, EC 1.1.1.-). Catalysed by (3R)-3-hydroxyacyl-CoA dehydrogenase / 3a,7a,12a-trihydroxy-5b-cholest-24-enoyl-CoA hydratase / enoyl-CoA hydratase 2: hsd17b4.
4. (6Z,9Z,12Z,15Z,18Z,21Z)-3-Oxotetracosahexaenoyl-CoA => (4Z,7Z,10Z,13Z,16Z,19Z)-Docosahexaenoyl-CoA. (4Z,7Z,10Z,13Z,16Z,19Z)-Docosahexaenoyl-CoA + Acetyl-CoA <=> CoA + (6Z,9Z,12Z,15Z,18Z,21Z)-3-Oxotetracosahexaenoyl-CoA (R07937, EC 2.3.1.16, 2.3.1.176). Catalysed by acetyl-CoA acyltransferase 1: acaa1; sterol carrier protein 2: scp2a (115114032).
5. New starting compound: (6Z,9Z,12Z,15Z,18Z)-Tetracosapentaenoyl-CoA => (2E,6Z,9Z,12Z,15Z,18Z)-Tetracosahexaenoyl-CoA. (6Z,9Z,12Z,15Z,18Z)-Tetracosapentaenoyl-CoA + Oxygen <=> (2E,6Z,9Z,12Z,15Z,18Z)-Tetracosahexaenoyl-CoA + Hydrogen peroxide (R07950, EC 1.3.3.6). Catalysed by acyl-CoA oxidase: 115103807, acox3, acox1.
6. (2E,6Z,9Z,12Z,15Z,18Z)-Tetracosahexaenoyl-CoA => (3R,6Z,9Z,12Z,15Z,18Z)-3-Hydroxytetracosapentaenoyl-CoA. (3R,6Z,9Z,12Z,15Z,18Z)-3-Hydroxytetracosapentaenoyl-CoA <=> (2E,6Z,9Z,12Z,15Z,18Z)-Tetracosahexaenoyl-CoA + H2O (R07951, EC 4.2.1.119). Catalysed by (3R)-3-hydroxyacyl-CoA dehydrogenase / 3a,7a,12a-trihydroxy-5b-cholest-24-enoyl-CoA hydratase / enoyl-CoA hydratase 2: hsd17b4.
7. (3R,6Z,9Z,12Z,15Z,18Z)-3-Hydroxytetracosapentaenoyl-CoA => (6Z,9Z,12Z,15Z,18Z)-3-Oxotetracosapentaenoyl-CoA. (3R,6Z,9Z,12Z,15Z,18Z)-3-Hydroxytetracosapentaenoyl-CoA + NAD+ <=> (6Z,9Z,12Z,15Z,18Z)-3-Oxotetracosapentaenoyl-CoA + NADH + H+ (R07952, EC 1.1.1.-). Catalysed by (3R)-3-hydroxyacyl-CoA dehydrogenase / 3a,7a,12a-trihydroxy-5b-cholest-24-enoyl-CoA hydratase / enoyl-CoA hydratase 2: hsd17b4.
8. (6Z,9Z,12Z,15Z,18Z)-3-Oxotetracosapentaenoyl-CoA => (4Z,7Z,10Z,13Z,16Z)-Docosapentaenoyl-CoA. (4Z,7Z,10Z,13Z,16Z)-Docosapentaenoyl-CoA + Acetyl-CoA <=> CoA + (6Z,9Z,12Z,15Z,18Z)-3-Oxotetracosapentaenoyl-CoA (R07953, EC 2.3.1.16, 2.3.1.176). Catalysed by acetyl-CoA acyltransferase 1: acaa1; sterol carrier protein 2: scp2a.

Reaction sequence 16 (genes listed for only part of it):
1. 4-Hydroxybenzoate + all-trans-Polyprenyl diphosphate <=> 4-Hydroxy-3-polyprenylbenzoate. all-trans-Polyprenyl diphosphate + 4-Hydroxybenzoate <=> 4-Hydroxy-3-polyprenylbenzoate + Diphosphate (R05000, EC 2.5.1.39). Catalysed by 4-hydroxybenzoate polyprenyltransferase: 115111179, 115139840.
2. 4-Hydroxy-3-polyprenylbenzoate <=> 3,4-Dihydroxy-5-polyprenylbenzoate. 4-Hydroxy-3-polyprenylbenzoate + 2 Reduced [2Fe-2S] ferredoxin + Oxygen + 2 H+ <=> 3,4-Dihydroxy-5-polyprenylbenzoate + 2 Oxidized [2Fe-2S] ferredoxin + H2O (R08770, EC 1.14.15.45). Catalysed by 4-hydroxy-3-polyprenylbenzoate 5-hydroxylase / 2-methoxy-6-polyprenylphenol 4-hydroxylase: coq6 (115138525).
3. 3,4-Dihydroxy-5-polyprenylbenzoate <=> 3-Methoxy-4-hydroxy-5-polyprenylbenzoate. 3,4-Dihydroxy-5-polyprenylbenzoate + S-Adenosyl-L-methionine <=> 3-Methoxy-4-hydroxy-5-polyprenylbenzoate + S-Adenosyl-L-homocysteine (R08771, EC 2.1.1.114). Catalysed by polyprenyldihydroxybenzoate methyltransferase / 3-demethylubiquinol 3-O-methyltransferase: 115106538, 115141398.
4. 3-Methoxy-4-hydroxy-5-polyprenylbenzoate <=> 2-Polyprenyl-6-methoxyphenol. 3-Methoxy-4-hydroxy-5-polyprenylbenzoate <=> 2-Polyprenyl-6-methoxyphenol + CO2 (R08772, EC 4.1.1.130). Catalysed by 4-hydroxy-3-methoxy-5-polyprenylbenzoate decarboxylase: coq4 (115122495).
5. 2-Polyprenyl-6-methoxyphenol <=> 2-Methoxy-6-all-trans-polyprenyl-1,4-benzoquinol. 2-Polyprenyl-6-methoxyphenol + 2 Reduced [2Fe-2S] ferredoxin + Oxygen + 2 H+ <=> 2-Methoxy-6-all-trans-polyprenyl-1,4-benzoquinol + 2 Oxidized [2Fe-2S] ferredoxin + H2O (R13426, EC 1.14.15.46). Catalysed by 4-hydroxy-3-polyprenylbenzoate 5-hydroxylase / 2-methoxy-6-polyprenylphenol 4-hydroxylase: coq6.
6. 2-Methoxy-6-all-trans-polyprenyl-1,4-benzoquinol <=> 5-Methoxy-2-methyl-3-(all-trans-polyprenyl)benzene-1,4-diol. S-Adenosyl-L-methionine + 2-Methoxy-6-all-trans-polyprenyl-1,4-benzoquinol <=> S-Adenosyl-L-homocysteine + 5-Methoxy-2-methyl-3-(all-trans-polyprenyl)benzene-1,4-diol (R09737, EC 2.1.1.201). Catalysed by 2-methoxy-6-polyprenyl-1,4-benzoquinol methylase: coq5 (115111077).
7. 5-Methoxy-2-methyl-3-(all-trans-polyprenyl)benzene-1,4-diol => 2-Polyprenyl-3-methyl-6-methoxy-1,4-benzoquinone. Reaction R13456. No gene is listed for this step.
8. 2-Polyprenyl-3-methyl-6-methoxy-1,4-benzoquinone <=> 2-Polyprenyl-3-methyl-5-hydroxy-6-methoxy-1,4-benzoquinone. 2-Polyprenyl-3-methyl-6-methoxy-1,4-benzoquinone + NADH + Oxygen <=> 2-Polyprenyl-3-methyl-5-hydroxy-6-methoxy-1,4-benzoquinone + NAD+ + H2O (R13408, EC 1.14.13.253). Catalysed by 3-demethoxyubiquinone 3-hydroxylase (NADH): 115122305, 115142409.
9. 2-Polyprenyl-3-methyl-5-hydroxy-6-methoxy-1,4-benzoquinone <=> Ubiquinone. 2-Polyprenyl-3-methyl-5-hydroxy-6-methoxy-1,4-benzoquinone + S-Adenosyl-L-methionine <=> Ubiquinone + S-Adenosyl-L-homocysteine (R08781, EC 2.1.1.64). Catalysed by polyprenyldihydroxybenzoate methyltransferase / 3-demethylubiquinol 3-O-methyltransferase: 115106538, 115141398.

Reaction sequence 17:
1. Acetyl-CoA <=> Acetoacetyl-CoA. Reaction R00238 (acat1, acat2, 115111718, acaa2, hadhb, acaa1), as in step 28 of reaction sequence 2.
2. Acetoacetyl-CoA + Acetyl-CoA <=> (S)-3-Hydroxy-3-methylglutaryl-CoA. (S)-3-Hydroxy-3-methylglutaryl-CoA + CoA <=> Acetyl-CoA + H2O + Acetoacetyl-CoA (R01978, EC 2.3.3.10). Catalysed by hydroxymethylglutaryl-CoA synthase: hmgcs1 (115118093).
3. (S)-3-Hydroxy-3-methylglutaryl-CoA <=> (R)-Mevalonate. (R)-Mevalonate + CoA + 2 NADP+ <=> (S)-3-Hydroxy-3-methylglutaryl-CoA + 2 NADPH + 2 H+ (R02082, EC 1.1.1.34). Catalysed by hydroxymethylglutaryl-CoA reductase (NADPH): 115121148, hmgcra (115140349).
4. (R)-Mevalonate <=> (R)-5-Phosphomevalonate. ATP + (R)-Mevalonate <=> ADP + (R)-5-Phosphomevalonate (R02245, EC 2.7.1.36). Catalysed by mevalonate kinase: mvk (115110986), mvk (115139767).
5. (R)-5-Phosphomevalonate <=> (R)-5-Diphosphomevalonate. ATP + (R)-5-Phosphomevalonate <=> ADP + (R)-5-Diphosphomevalonate (R03245, EC 2.7.4.2). Catalysed by phosphomevalonate kinase: pmvk (115103280).
6. (R)-5-Diphosphomevalonate <=> Isopentenyl diphosphate. ATP + (R)-5-Diphosphomevalonate <=> ADP + Orthophosphate + Isopentenyl diphosphate + CO2 (R01121, EC 4.1.1.33). Catalysed by diphosphomevalonate decarboxylase: 115112357, 115112379.
7. Isopentenyl diphosphate <=> Dimethylallyl diphosphate (R01123, EC 5.3.3.2). Catalysed by isopentenyl-diphosphate Delta-isomerase: idi1 (115105087).

Reaction sequence 18:
1. Xanthine <=> Urate. Reaction R02103 (xdh), as in step 7 of reaction sequence 11. Alternatively: Reaction R02107 (xdh), as in step 7 of reaction sequence 11.
2. Urate <=> 5-Hydroxyisourate. Urate + Oxygen + H2O <=> 5-Hydroxyisourate + Hydrogen peroxide (R02106, EC 1.7.3.3). Catalysed by urate oxidase: uox (115139545).
3. 5-Hydroxyisourate <=> 5-Hydroxy-2-oxo-4-ureido-2,5-dihydro-1H-imidazole-5-carboxylate. 5-Hydroxyisourate + H2O <=> 5-Hydroxy-2-oxo-4-ureido-2,5-dihydro-1H-imidazole-5-carboxylate (R06601, EC 3.5.2.17). Catalysed by 5-hydroxyisourate hydrolase: 115111123, 115144815.
4. 5-Hydroxy-2-oxo-4-ureido-2,5-dihydro-1H-imidazole-5-carboxylate <=> (S)-Allantoin. 5-Hydroxy-2-oxo-4-ureido-2,5-dihydro-1H-imidazole-5-carboxylate <=> (S)-Allantoin + CO2 (R06604, EC 4.1.1.97). Catalysed by 2-oxo-4-hydroxy-4-carboxy-5-ureidoimidazoline decarboxylase: urad (115104560).
5. (S)-Allantoin <=> Allantoate. (S)-Allantoin + H2O <=> Allantoate (R02425, EC 3.5.2.5). Catalysed by allantoinase: zgc:103559 (115126844).

Name of this pathway: Metabolic pathways - Oncorhynchus nerka (sockeye salmon)
KEGG pathway one01100
